Path2Models BMID000000141667: Tyrosine metabolism
Organism: Dickeya dadantii (strain Ech586)
15 reactions and 17 genes.
The model assigns no subsystems; reactions are grouped by the KEGG pathway of their KEGG reaction, so a group may be only a fragment of its pathway. Arrows are two-way because the pipeline did not curate directions.

1. Succinate-semialdehyde:NADP+ oxidoreductase (MNXR4910_i), EC 1.2.1.16, 1.2.1.79
   2 H(+) + succinate(2-) + NADPH ⇌ 4-oxobutanoate + H2O + NADP(+)  (intracellular)
   Genes: Dd586_1850 or Dd586_2846 or MetaCyc_GHDW_1896_MONOMER

2. Succinate-semialdehyde:NAD+ oxidoreductase (MNXR4909_i), EC 1.2.1.16, 1.2.1.24
   2 H(+) + NADH(2-) + succinate(2-) ⇌ 4-oxobutanoate + H2O + NAD(+)  (intracellular)
   Genes: Dd586_1850 or Dd586_2846 or MetaCyc_GHDW_1896_MONOMER

3. 3,4-dihydroxyphenylethyleneglycol:NAD+ oxidoreductase (MNXR111_i), EC 1.1.1.1
   3,4-dihydroxyphenylethyleneglycol + NAD(+) ⇌ H(+) + NADH(2-) + 3,4-dihydroxymandelaldehyde  (intracellular)
   Genes: Dd586_1822 or Dd586_2144 or Dd586_2347

4. 3,4-Dihydroxymandelaldehyde:NAD+ oxidoreductase (MNXR117_i), EC 1.2.1.3, 1.2.1.5
   H(+) + H(+) + NADH(2-) + 3,4-dihydroxymandelate ⇌ 3,4-dihydroxymandelaldehyde + H2O + NAD(+)  (intracellular)
   Genes: MetaCyc_GHDW_67_MONOMER or MetaCyc_GHDW_2901_MONOMER

5. 3-Methoxy-4-hydroxyphenylglycolaldehyde:NAD+ oxidoreductase (MNXR177_i), EC 1.2.1.3, 1.2.1.5
   2 H(+) + NADH(2-) + vanillylmandelate ⇌ 3-methoxy-4-hydroxyphenylglycolaldehyde + H2O + NAD(+)  (intracellular)
   Genes: MetaCyc_GHDW_67_MONOMER or MetaCyc_GHDW_2901_MONOMER

6. 3,4-Dihydroxyphenylacetaldehyde:NAD+ oxidoreductase (MNXR115_i), EC 1.2.1.29, 1.2.1.3, 1.2.1.5
   2 H(+) + NADH(2-) + (3,4-dihydroxyphenyl)acetate ⇌ 3,4-dihydroxyphenylacetaldehyde + H2O + NAD(+)  (intracellular)
   Genes: MetaCyc_GHDW_67_MONOMER or MetaCyc_GHDW_2901_MONOMER

7. 4-hydroxy-2-oxo-heptandioate succinate semialdehyde-lyase (pyruvate-forming) (MNXR59271_i), EC 4.1.2.-, 4.1.2.n4
   4-oxobutanoate + pyruvate ⇌ 4-hydroxy-2-ketopimelate  (intracellular)
   Genes: Dd586_2580

8. L-tyrosine:2-oxoglutarate aminotransferase (MNXR32524_i), EC 2.6.1.1, 2.6.1.5, 2.6.1.57, 2.6.1.9
   2-oxoglutarate + L-tyrosine zwitterion ⇌ 3-(4-hydroxyphenyl)pyruvate + L-glutamate  (intracellular)
   Genes: Dd586_1627 or Dd586_2271 or Dd586_3440 or MetaCyc_GHDW_3520_MONOMER

9. 4-Hydroxyphenylpyruvate:oxygen oxidoreductase (hydroxylating,decarboxylating) (MNXR120_i), EC 1.13.11.27
   CO(2) + homogentisate ⇌ 3-(4-hydroxyphenyl)pyruvate + dioxygen  (intracellular)
   Genes: Dd586_4206 or MetaCyc_GHDW_4309_MONOMER

10. L-Tyrosine:oxygen oxidoreductase (deaminating) (MNXR14134_i), EC 1.4.3.2
   H(+) + H2O + dioxygen + L-tyrosine zwitterion ⇌ H(+) + NH4(+) + 3-(4-hydroxyphenyl)pyruvate + hydrogen peroxide  (intracellular)
   Genes: Dd586_1627 or Dd586_2271 or Dd586_3440

11. L-tyrosine:pyruvate aminotransferase (MNXR18726_i), EC 2.6.1.58
   pyruvate + L-tyrosine zwitterion ⇌ 3-(4-hydroxyphenyl)pyruvate + L-alanine zwitterion  (intracellular)
   Genes: Dd586_1627 or Dd586_2271 or Dd586_3440

12. Homogentisate:oxygen 1,2-oxidoreductase (decyclizing) (MNXR2959_i), EC 1.13.11.5
   H(+) + 4-maleylacetoacetate ⇌ homogentisate + dioxygen  (intracellular)

13. R04777 (MNXR59710_i), EC 2.3.1.-
   H(+) + CoA + p-Hydroxyphenylacetylglycine ⇌ glycine + 4-Hydroxyphenylacetyl-CoA  (intracellular)
   Genes: Dd586_0507

14. 4-Maleylacetoacetate cis-trans-isomerase (MNXR3379_i), EC 5.2.1.2
   4-maleylacetoacetate ⇌ 4-fumarylacetoacetate(2-)  (intracellular)

15. 4-fumarylacetoacetate fumarylhydrolase (MNXR2339_i), EC 3.7.1.2
   H2O + 4-fumarylacetoacetate(2-) ⇌ H(+) + acetoacetate + fumarate(2-)  (intracellular)
   Genes: MetaCyc_GHDW_2036_MONOMER

Genes: Dd586_4206, MetaCyc_GHDW_4309_MONOMER, Dd586_1850, Dd586_2846, MetaCyc_GHDW_1896_MONOMER, Dd586_1822, Dd586_2144, Dd586_2347, Dd586_1627, Dd586_2271, Dd586_3440, MetaCyc_GHDW_3520_MONOMER, Dd586_0507, Dd586_2580, MetaCyc_GHDW_67_MONOMER, MetaCyc_GHDW_2901_MONOMER, MetaCyc_GHDW_2036_MONOMER